Oxidative Phosphorylation in Mycoplasma mycoides subsp. mycoides SC str. PG1
Subsystem of KBase model GCF_000011445.1, a genome-scale metabolic model of Mycoplasma mycoides subsp. mycoides SC str. PG1. It holds 4 reactions and 4 genes.
The model file names no subsystems; reactions are grouped by the subsystem or pathway that their identifiers have in BiGG, VMH, KEGG or MetaCyc, so a group may be only a fragment of its pathway.

1. lactate oxidation (rxn08792_c0), EC 1.1.2.3
   L-Lactate + Ubiquinone-8 -> Pyruvate + Ubiquinol-8  (cytosol)
   Genes: MSC_0532

2. NADH dehydrogenase (menaquinone-8 & 2 protons) (rxn10123_c0), EC 1.6.5.3
   NADH [cytosol] + 3 H+ [cytosol] + Menaquinone 8 [cytosol] -> NAD [cytosol] + 2 H+ [extracellular space] + Menaquinol 8 [cytosol]
   Genes: MSC_1019 and MSC_0263 and MSC_1044

3. NADH dehydrogenase (demethylmenaquinone-8 & 2.8 protons) (rxn10124_c0), EC 1.6.5.3
   NADH [cytosol] + 3.8 H+ [cytosol] + 2-Demethylmenaquinone 8 [cytosol] <-> NAD [cytosol] + 2.8 H+ [extracellular space] + 2-Demethylmenaquinol 8 [cytosol]
   Genes: MSC_1019 and MSC_0263 and MSC_1044

4. L-Lactate dehydrogenase (menaquinone) (rxn08793_c0), EC 1.1.2.3
   L-Lactate + Menaquinone 8 -> Pyruvate + Menaquinol 8  (cytosol)
   Genes: MSC_0532